Limonene and pinene degradation in an organism or community that the file does not name
Subsystem of Model Exported from COBRA Toolbox (davinsaviro/21soilGEMs), a genome-scale metabolic model of an organism or community that the file does not name. It holds 5 reactions and 5 genes.

1. Aldehyde:NAD+ oxidoreductase
   H2O + NAD+ + Perillyl aldehyde => NADH + H+ + Perillic acid  (cytoplasm)
   Genes: Cau_ji_chr_0486 or Cau_ji_chr_0845 or Cau_ji_chr_0846 or Cau_ji_pla_0425
   Note: Included by getKEGGModelForOrganism (using HMMs)

2. monoterpene epsilon-lactone hydrolase
   H2O + (4R,7R)-4-Isopropenyl-7-methyl-2-oxo-oxepanone => (3R)-6-Hydroxy-3-isopropenyl-heptanoate  (cytoplasm)
   Genes: Cau_ji_chr_3874
   Note: Included by getKEGGModelForOrganism (using HMMs)

3. isopropenylmethyloxepan-2-one lactonohydrolase
   H2O + (3S,6R)-6-Isopropenyl-3-methyl-2-oxo-oxepanone => (5R)-6-Hydroxy-5-isopropenyl-2-methylhexanoate  (cytoplasm)
   Genes: Cau_ji_chr_3874
   Note: Included by getKEGGModelForOrganism (using HMMs)

4. 4-isopropenyl-7-methyloxepan-2-one lactonohydrolase
   H2O + (4S,7R)-4-Isopropenyl-7-methyl-2-oxo-oxepanone => (3S)-6-Hydroxy-3-isopropenyl-heptanoate  (cytoplasm)
   Genes: Cau_ji_chr_3874
   Note: Included by getKEGGModelForOrganism (using HMMs)

5. monoterpene epsilon-lactone hydrolase
   H2O + (3S,6S)-6-Isopropenyl-3-methyl-2-oxo-oxepanone => (5S)-6-Hydroxy-5-isopropenyl-2-methylhexanoate  (cytoplasm)
   Genes: Cau_ji_chr_3874
   Note: Included by getKEGGModelForOrganism (using HMMs)